One subsystem of YL58 (AGStecher/OMM12-Resource), a genome-scale metabolic model of Blautia producta: 7 reactions and 2 genes.

reaction | equation | compartment | EC | gene rule | PMID
L-Cysteine hydrogen-sulfide-lyase (deaminating; pyruvate-forming) | H2O + L-Cysteine → H+ + Pyruvate + NH3 + H2S | cytosol | 4.4.1.13, 4.4.1.6, 4.4.1.8 | QQQ93901_1 or QQQ95382_1 | -
L-Cystine L-Cysteine-lyase (deaminating) | H2O + L-Cystine ⇌ Pyruvate + NH3 + Thiocysteine | cytosol | 4.4.1.13, 4.4.1.6, 4.4.1.8 | QQQ93901_1 or QQQ95382_1 | -
Cystathionine L-homocysteine-lyase (deaminating) | H2O + Cystathionine → Pyruvate + NH3 + Homocysteine | cytosol | 4.4.1.13, 4.4.1.6, 4.4.1.8 | QQQ93901_1 or QQQ95382_1 | -
Selenocystathionine L-homocysteine-lyase (deaminating) | H2O + Selenocystathionine → Pyruvate + NH3 + Selenohomocysteine | cytosol | 4.4.1.13, 4.4.1.6, 4.4.1.8 | QQQ93901_1 or QQQ95382_1 | -
S-Alkyl-L-cysteine alkylthiol-lyase (deaminating) | H2O + H+ + S-Alkyl-L-cysteine → Pyruvate + NH3 + Alkyl thiol | cytosol | 4.4.1.13, 4.4.1.6, 4.4.1.8 | QQQ93901_1 or QQQ95382_1 | -
RS-CH2-CH(NH3+)COO- thiol-lyase (deaminating) | H2O + H+ + S-Aryl-L-cysteine → Pyruvate + NH3 + RSH | cytosol | 4.4.1.13, 4.4.1.6, 4.4.1.8 | QQQ93901_1 or QQQ95382_1 | -
L-cystathionine L-homocysteine-lyase (deaminating; pyruvate-forming) | H2O + (2R)-2-azaniumyl-4-{[(2R)-2-azaniumyl-2-carboxylatoethyl]sulfanyl}butanoate → Pyruvate + NH3 + Homocysteine | cytosol | 4.4.1.13, 4.4.1.6, 4.4.1.8 | QQQ93901_1 or QQQ95382_1 | -

Genes: QQQ93901_1, QQQ95382_1

Subsystem: glutathione-mediated detoxification I